Glycerolipid metabolism in an organism or community that the file does not name
Subsystem of zhow (y1zh2/the-GEM-of-Kosakonia), a genome-scale metabolic model of an organism or community that the file does not name. It holds 3 reactions and 5 genes.
The model file names no subsystems; reactions are grouped by the subsystem or pathway that their identifiers have in BiGG, VMH, KEGG or MetaCyc, so a group may be only a fragment of its pathway.

- D-Glyceraldehyde + H+ + Nicotinamide adenine dinucleotide phosphate - reduced <-> Glycerol + Nicotinamide adenine dinucleotide phosphate in the cytosol. Alcohol dehydrogenase  glycerol  NADP (EC 1.1.1.2, 1.1.1.21, 1.1.1.372, 1.1.1.72), encoded by orf00054 or orf02909 or orf03308.
- ATP + Dihydroxyacetone -> ADP + Dihydroxyacetone phosphate + H+ in the cytosol. Dihydroxyacetone kinase (EC 2.7.1.29), encoded by orf03798.
- D-Glyceraldehyde + H2O + Nicotinamide adenine dinucleotide -> (R)-Glycerate + 2 H+ + Nicotinamide adenine dinucleotide - reduced in the cytosol. D-Glyceraldehyde dehydrogenase (EC 1.2.1.3), encoded by orf01953.

Genes: orf00054, orf02909, orf03308, orf03798, orf01953